Cardiolipin Biosynthesis CL(18:0/20:4(5Z,8Z,11Z,14Z)/22:5(7Z,10Z,13Z,16Z,19Z)/18:2(9Z,12Z)) (SMP0249871)

Organism: Homo sapiens
Category: Metabolite Pathway / Metabolic

Summary
Cardiolipin (CL) is an important component of the inner mitochondrial membrane where it constitutes about 20% of the total lipid composition. It is essential for the optimal function of numerous enzymes that are involved in mitochondrial energy metabolism (Wikipedia). Cardiolipin biosynthesis occurs mainly in the mitochondria, but there also exists an alternative synthesis route for CDP-diacylglycerol that takes place in the endoplasmic reticulum. This second route may supplement this pathway. All membrane-localized enzymes are coloured dark green in the image. First, dihydroxyacetone phosphate (or glycerone phosphate) from glycolysis is used by the cytosolic enzyme glycerol-3-phosphate dehydrogenase [NAD(+)] to synthesize sn-glycerol 3-phosphate. Second, the mitochondrial outer membrane enzyme glycerol-3-phosphate acyltransferase esterifies an acyl-group to the sn-1 position of sn-glycerol 3-phosphate to form 1-acyl-sn-glycerol 3-phosphate (lysophosphatidic acid or LPA). Third, the enzyme 1-acyl-sn-glycerol-3-phosphate acyltransferase converts LPA into phosphatidic acid (PA or 1,2-diacyl-sn-glycerol 3-phosphate) by esterifying an acyl-group to the sn-2 position of the glycerol backbone. PA is then transferred to the inner mitochondrial membrane to continue cardiolipin synthesis. Fourth, magnesium-dependent phosphatidate cytidylyltransferase catalyzes the conversion of PA into CDP-diacylglycerol. Fifth, CDP-diacylglycerol--glycerol-3-phosphate 3-phosphatidyltransferase synthesizes phosphatidylglycerophosphate (PGP). Sixth, phosphatidylglycerophosphatase and protein-tyrosine phosphatase dephosphorylates PGP to form phosphatidylglycerol (PG). Last, cardiolipin synthase catalyzes the synthesis of cardiolipin by transferring a phosphatidyl group from a second CDP-diacylglycerol to PG. It requires a divalent metal cation cofactor.

Proteins
Glycerol-3-phosphate dehydrogenase [NAD(+)], cytoplasmic (GPD1, P21695); 1-Acyl-sn-glycerol-3-phosphate acyltransferase epsilon (AGPAT5, Q9NUQ2); Phosphatidate cytidylyltransferase 2 (CDS2, O95674); CDP-diacylglycerol--glycerol-3-phosphate 3-phosphatidyltransferase, mitochondrial (PGS1, Q32NB8); Phosphatidylglycerophosphatase and protein-tyrosine phosphatase 1 (PTPMT1, Q8WUK0); Cardiolipin synthase (CRLS1, Q9UJA2); Glycerol-3-phosphate acyltransferase

Genes in the diagram
GPAM

Metabolites
Arachidonyl-CoA; CDP-DG(18:0/20:4(5Z,8Z,11Z,14Z)); CDP-DG(22:5(7Z,10Z,13Z,16Z,19Z)/18:2(9Z,12Z)); Coenzyme A; Cytidine monophosphate; Cytidine triphosphate; Dihydroxyacetone phosphate; Glycerol 3-phosphate; Heptadecanoyl-CoA; Hydrogen Ion; LysoPA(18:0/0:0); NAD; NADH; PA(18:0/20:4(5Z,8Z,11Z,14Z)); PG(16:0/16:0); PGP(18:0/20:4(5Z,8Z,11Z,14Z)); Phosphate; Pyrophosphate; Water

Reactions among these elements
1. Dihydroxyacetone phosphate + NADH => Glycerol 3-phosphate + NAD; catalyst: Glycerol-3-phosphate dehydrogenase [NAD(+)], cytoplasmic (GPD1)
2. LysoPA(18:0/0:0) + Arachidonyl-CoA => PA(18:0/20:4(5Z,8Z,11Z,14Z)) + Coenzyme A; catalyst: 1-Acyl-sn-glycerol-3-phosphate acyltransferase epsilon (AGPAT5)
3. Cytidine triphosphate + PA(18:0/20:4(5Z,8Z,11Z,14Z)) => Pyrophosphate + CDP-DG(18:0/20:4(5Z,8Z,11Z,14Z)); catalyst: Phosphatidate cytidylyltransferase 2 (CDS2)
4. CDP-DG(18:0/20:4(5Z,8Z,11Z,14Z)) + Glycerol 3-phosphate => PGP(18:0/20:4(5Z,8Z,11Z,14Z)) + Cytidine monophosphate; catalyst: CDP-diacylglycerol--glycerol-3-phosphate 3-phosphatidyltransferase, mitochondrial (PGS1)

References
PMID 16678169, PMID 21173190, PMID 22409430, PMID 16460752, PMID 24549054, PMID 7772607, PMID 14702039, PMID 17974005